Phenylalanine, tyrosine and tryptophan biosynthesis - Corynebacterium sp. ATCC 6931
KEGG pathway coa00400
Organism: Corynebacterium sp. ATCC 6931 (Prokaryotes > Bacteria > Actinomycetota > Corynebacterium)
Genes are placed on KEGG's reference pathway by orthology. The organism may not use every step.
Class: Metabolism > Amino acid metabolism

## Shikimate pathway, phosphoenolpyruvate + erythrose-4P => chorismate (module M00022, partly present)
1) Phosphoenolpyruvate + D-Erythrose 4-phosphate => 2-Dehydro-3-deoxy-D-arabino-heptonate 7-phosphate. Phosphoenolpyruvate + D-Erythrose 4-phosphate + H2O <=> 2-Dehydro-3-deoxy-D-arabino-heptonate 7-phosphate + Orthophosphate (R01826, EC 2.5.1.54). Catalysed by 3-deoxy-7-phosphoheptulonate synthase: DR71_311, DR71_506.
2) 2-Dehydro-3-deoxy-D-arabino-heptonate 7-phosphate => 3-Dehydroquinate. 2-Dehydro-3-deoxy-D-arabino-heptonate 7-phosphate <=> 3-Dehydroquinate + Orthophosphate (R03083, EC 4.2.3.4). Catalysed by 3-dehydroquinate synthase: aroB (DR71_2161).
3) 3-Dehydroquinate <=> 3-Dehydroshikimate. 3-Dehydroquinate <=> 3-Dehydroshikimate + H2O (R03084, EC 4.2.1.10). Catalysed by 3-dehydroquinate dehydratase II: aroQ (DR71_2162).
4) 3-Dehydroshikimate <=> Shikimate. Reaction R02413. No gene is listed for this step.
5) Shikimate => Shikimate 3-phosphate. ATP + Shikimate <=> ADP + Shikimate 3-phosphate (R02412, EC 2.7.1.71). Catalysed by shikimate kinase: DR71_2160.
6) Shikimate 3-phosphate <=> 5-O-(1-Carboxyvinyl)-3-phosphoshikimate. Phosphoenolpyruvate + Shikimate 3-phosphate <=> Orthophosphate + 5-O-(1-Carboxyvinyl)-3-phosphoshikimate (R03460, EC 2.5.1.19). Catalysed by 3-phosphoshikimate 1-carboxyvinyltransferase: aroA (DR71_1612).
7) 5-O-(1-Carboxyvinyl)-3-phosphoshikimate => Chorismate. 5-O-(1-Carboxyvinyl)-3-phosphoshikimate <=> Chorismate + Orthophosphate (R01714, EC 4.2.3.5). Catalysed by chorismate synthase: aroC (DR71_2159).

## Tryptophan biosynthesis, chorismate => tryptophan (module M00023, partly present)
1) Chorismate => Anthranilate. Chorismate + Ammonia <=> Anthranilate + Pyruvate + H2O (R00985, EC 4.1.3.27). Catalysed by anthranilate synthase component I: trpE (DR71_228). Alternatively: Chorismate + L-Glutamine <=> Anthranilate + Pyruvate + L-Glutamate (R00986, EC 4.1.3.27). Catalysed by anthranilate synthase component I: trpE.
2) Anthranilate <=> N-(5-Phospho-D-ribosyl)anthranilate. N-(5-Phospho-D-ribosyl)anthranilate + Diphosphate <=> Anthranilate + 5-Phospho-alpha-D-ribose 1-diphosphate (R01073, EC 2.4.2.18). Catalysed by anthranilate phosphoribosyltransferase: trpD (DR71_318).
3) N-(5-Phospho-D-ribosyl)anthranilate <=> 1-(2-Carboxyphenylamino)-1-deoxy-D-ribulose 5-phosphate (R03509, EC 5.3.1.24). Catalysed by phosphoribosyl isomerase A: DR71_232.
4) 1-(2-Carboxyphenylamino)-1-deoxy-D-ribulose 5-phosphate <=> Indoleglycerol phosphate. 1-(2-Carboxyphenylamino)-1-deoxy-D-ribulose 5-phosphate <=> Indoleglycerol phosphate + CO2 + H2O (R03508, EC 4.1.1.48). Catalysed by indole-3-glycerol phosphate synthase: trpC (DR71_226).
5) Indoleglycerol phosphate <=> L-Tryptophan. L-Serine + Indoleglycerol phosphate <=> L-Tryptophan + D-Glyceraldehyde 3-phosphate + H2O (R02722, EC 4.2.1.20). Catalysed by tryptophan synthase alpha chain: trpA (DR71_224); tryptophan synthase beta chain: trpB (DR71_225), trpB (DR71_739).

## Phenylalanine biosynthesis, chorismate => phenylpyruvate => phenylalanine (module M00024, partly present)
1) Chorismate <=> Prephenate (R01715, EC 5.4.99.5). Catalysed by chorismate mutase: DR71_1553.
2) Prephenate => Phenylpyruvate. Prephenate <=> Phenylpyruvate + H2O + CO2 (R01373, EC 4.2.1.51). Catalysed by prephenate dehydratase: DR71_991.
3) Phenylpyruvate <=> L-Phenylalanine. L-Phenylalanine + 2-Oxoglutarate <=> Phenylpyruvate + L-Glutamate (R00694, EC 2.6.1.9). Catalysed by histidinol-phosphate aminotransferase: DR71_1190, hisC (DR71_240), DR71_370.

## Tyrosine biosynthesis, chorismate => HPP => tyrosine (module M00025, partly present)
1) Chorismate <=> Prephenate. Reaction R01715 (DR71_1553), as in step 1 of module M00024.
2) Prephenate <=> 3-(4-Hydroxyphenyl)pyruvate. Prephenate + NAD+ <=> 3-(4-Hydroxyphenyl)pyruvate + CO2 + NADH + H+ (R01728, EC 1.3.1.12). Catalysed by prephenate dehydrogenase: DR71_1197.
3) 3-(4-Hydroxyphenyl)pyruvate <=> L-Tyrosine. L-Tyrosine + 2-Oxoglutarate <=> 3-(4-Hydroxyphenyl)pyruvate + L-Glutamate (R00734, EC 2.6.1.9). Catalysed by histidinol-phosphate aminotransferase: DR71_1190, hisC, DR71_370.

## Further reactions
  L-Arogenate => L-Phenylalanine. L-Arogenate <=> L-Phenylalanine + H2O + CO2 (R00691, EC 4.2.1.51). Catalysed by prephenate dehydratase: DR71_991.
  Indoleglycerol phosphate <=> Indole. Indoleglycerol phosphate <=> Indole + D-Glyceraldehyde 3-phosphate (R02340, EC 4.2.1.20). Catalysed by tryptophan synthase alpha chain: trpA; tryptophan synthase beta chain: trpB.
  Indole => L-Tryptophan. L-Serine + Indole <=> L-Tryptophan + H2O (R00674, EC 4.2.1.20). Catalysed by tryptophan synthase alpha chain: trpA; tryptophan synthase beta chain: trpB.
